One subsystem of AGORA 1.03 Lactobacillus gasseri ATCC 33323, a genome-scale metabolic model of Lactobacillus gasseri ATCC 33323: 6 reactions and 1 gene.

1. L-leucine:NAD+ oxidoreductase(deaminating), EC 1.4.1.9
   Water + L-leucine + Nicotinamide adenine dinucleotide <-> 4-methyl-2-oxopentanoate + proton + Nicotinamide adenine dinucleotide - reduced + Ammonium  (cytosol)

2. 2-oxoisovalerate dehydrogenase (acylating; 4-methyl-2-oxopentaoate), EC 1.2.1, 1.2.1.25
   4-methyl-2-oxopentanoate + Coenzyme A + Nicotinamide adenine dinucleotide <-> carbon dioxide + Isovaleryl-CoA + Nicotinamide adenine dinucleotide - reduced  (cytosol)

3. ile-L[c]:nad[c]+ oxidoreductase(deaminating)
   Water + L-isoleucine + Nicotinamide adenine dinucleotide <-> 3-methyl-2-oxopentanoate + proton + Nicotinamide adenine dinucleotide - reduced + Ammonium  (cytosol)

4. 2-oxoisovalerate dehydrogenase (acylating; 3-methyl-2-oxopentanoate), EC 1.2.1, 1.2.1.25
   3-methyl-2-oxopentanoate + Coenzyme A + Nicotinamide adenine dinucleotide -> 2-methylbutanoyl-CoA(4-) + carbon dioxide + Nicotinamide adenine dinucleotide - reduced  (cytosol)

5. 2-Methylacetyl-CoA thiolase, EC 2.3.1.16, 2.3.1.9
   2-methylacetoacetyl-CoA(4-) + Coenzyme A -> Acetyl-CoA + Propanoyl-CoA  (cytosol)
   Genes: 324831.17.peg.1367

6. 2-oxoisovalerate dehydrogenase (acylating; 3-methyl-2-oxobutanoate), EC 1.2.1.25
   3-methyl-2-oxobutanoate + Coenzyme A + Nicotinamide adenine dinucleotide -> carbon dioxide + isobutyryl-CoA(4-) + Nicotinamide adenine dinucleotide - reduced  (cytosol)

Subsystem: Valine, leucine, and isoleucine metabolism